One subsystem of SRR9274838.asm1 (Gibbons-Lab/2021_microbiome_course_data), a genome-scale metabolic model of an organism or community that the file does not name: 4 reactions and 5 genes.
The model file names no subsystems; reactions are grouped by the subsystem or pathway that their identifiers have in BiGG, VMH, KEGG or MetaCyc, so a group may be only a fragment of its pathway.

1. Selenate adenylyltransferase, EC 2.7.7.4
   ATP + H+ + Selenate -> Adenylylselenate + Diphosphate  (cytosol)
   Genes: k141_135_27 or (k141_135_28 and k141_135_29)
   MetaNetX MNXR104310

2. Adenylyl-selenate kinase, EC 2.7.1.25
   Adenylylselenate + ATP -> 3'-Phosphoadenylylselenate + ADP + H+  (cytosol)
   Genes: k141_135_27 or (k141_135_28 and k141_135_29)
   MetaNetX MNXR95491

3. O3-Acetyl-L-serine acetate-lyase (adding hydrogen sulfide), cytosol, EC 2.5.1.47
   O-Acetyl-L-serine + Selenide -> Acetate + Selenocysteine  (cytosol)
   Genes: k141_135_40
   KEGG R03601; MetaNetX MNXR95414

4. Selenocysteine lyase (nadph)
   NADPH + Selenocysteine -> L-Alanine + NADP+ + Selenide  (cytosol)
   Genes: k141_94_40
   MetaNetX MNXR104313

Genes: k141_135_40, k141_135_27, k141_135_28, k141_135_29, k141_94_40

Subsystem: Selenoamino acid metabolism